AGORA2 Actinomyces sp ICM39: Arginine and proline metabolism
Organism: Actinomyces sp ICM39
9 reactions and 6 genes.

reaction | equation | compartment | EC | gene rule | PMID
5DOAN: 5-deoxyadenosine nuclosidase | 5-Deoxyadenosine + H2O → 5-deoxyribose + Adenine | cytosol | - | - | -
EHGLAT: L-Erythro-4-Hydroxyglutamate:2-Oxoglutarate Aminotransferase | 2-Oxoglutarate + erythro-4-hydroxy-L-glutamate(1-) → 4-hydroxy-2-oxoglutarate(2-) + L-glutamate | cytosol | 2.6.1.1 | HMPREF1137_RS00485 | -
GLU5K: glutamate 5-kinase | ATP + L-glutamate → ADP + L-Glutamate 5-phosphate | cytosol | 2.7.2.11 | HMPREF1137_RS02810 | -
G5SDr: Glutamate-5-semialdehyde dehydrogenase, reversible | L-Glutamate 5-phosphate + H+ + NADPH ⇌ L-Glutamate 5-semialdehyde + NADP+ + phosphate | cytosol | 1.2.1.41 | HMPREF1137_RS02805 | -
MTAN: methylthioadenosine nucleosidase | 5-Methylthioadenosine + H2O → 5-Methylthio-D-ribose + Adenine | cytosol | 3.2.2.16 | HMPREF1137_RS07500 and HMPREF1137_RS07500 | -
P5CRyr: L-ProlineNADP+ 5-oxidoreductase | NADP+ + L-proline ⇌ 1-Pyrroline-5-carboxylate + 2 H+ + NADPH | cytosol | 1.5.1.2 | HMPREF1137_RS08280 | -
PRO1x: L-ProlineNAD+ 5-Oxidoreductase | NAD+ + L-proline → 1-Pyrroline-5-carboxylate + 2 H+ + NADH | cytosol | 1.5.1.2, 1.5.99.8 | HMPREF1137_RS08280 | -
PROD2: Proline Dehydrogenase | FAD + L-proline → 1-Pyrroline-5-carboxylate + FADH2 + H+ | cytosol | 1.5.-.-, 1.5.99.8 | HMPREF1137_RS00775 | -
PROD3: Proline dehydrogenase (trans-4-Hydroxy-L-proline) | trans-4-hydroxy-L-proline + FAD ⇌ L-1-Pyrroline-3-hydroxy-5-carboxylate + FADH2 + H+ | cytosol | 1.5.99.8 | HMPREF1137_RS00775 | -